GCA_029023865.1 (dienerlab/2026_strain_course): odd iso-branched-chain fatty acid biosynthesis
Organism: an organism or community that the file does not name
90 reactions and 15 genes.

- 2-Oxoglutarate + L-Leucine <=> L-Glutamate + 4MOP in the cytosol. L-Leucine:2-oxoglutarate aminotransferase (EC 2.6.1.42), encoded by CP118969_1_1305. KEGG R01090; MetaNetX MNXR96229.
- 2-Oxoglutarate + L-Valine <=> L-Glutamate + 3-Methyl-2-oxobutanoate in the cytosol. L-Valine:2-oxoglutarate aminotransferase (EC 2.6.1.42), encoded by CP118969_1_1305. KEGG R01214; MetaNetX MNXR96230.
- 2-Oxoglutarate + L-Isoleucine <=> L-Glutamate + 3MOP in the cytosol. L-Isoleucine:2-oxoglutarate aminotransferase (EC 2.6.1.42), encoded by CP118969_1_1305. KEGG R02199; MetaNetX MNXR96228.
- NAD + CoA + 3MOP => CO2 + NADH + 2-Methylbutyryl-CoA in the cytosol. (S)-3-methyl-2-oxopentanoate:NAD+ 2-oxidoreductase (CoA-methylbutanoylating) (EC 1.2.1.25), encoded by CP118969_1_61. MetaNetX MNXR102174.
- NAD + CoA + 3-Methyl-2-oxobutanoate => CO2 + NADH + Isobutyryl-CoA in the cytosol. 3-methyl-2-oxobutanoate:NAD+ oxidoreductase (CoA-mehtylpropanoylating) (EC 1.2.1.25), encoded by CP118969_1_61. KEGG R01210; MetaNetX MNXR102173.
- NAD + CoA + 4MOP => CO2 + NADH + Isovaleryl-CoA in the cytosol. 4-methyl-2-oxopentanoate:NAD+ oxidoreductase (CoA-mehtylpropanoylating) (EC 1.2.1.25), encoded by CP118969_1_61. KEGG R01651; MetaNetX MNXR102172.
- H+ + NADH + (2E)-Dodecenoyl-[acp] => NAD + Dodecanoyl-ACP in the cytosol. Dodecanoyl-[acyl-carrier protein]:malonyl-CoA C-acyltransferase(decarboxylating, oxoacyl- and enoyl-reducing) (EC 2.3.1.85, 2.3.1.86), encoded by CP118969_1_1143 or CP118969_1_1276 or CP118969_1_1947. KEGG R04724; MetaNetX MNXR109080.
- H+ + Dodecanoyl-ACP + Malonyl-acyl-carrierprotein- => CO2 + 3-oxotetradecanoyl-acp + ACP in the cytosol. dodecanoyl-[acyl-carrier-protein]:malonyl-[acyl-carrier-protein] C-acyltransferase (decarboxylating) (EC 2.3.1.180), encoded by CP118969_1_1143 or CP118969_1_1276 or CP118969_1_1733 or CP118969_1_1752 or CP118969_1_1753 or CP118969_1_1756. KEGG R04726; MetaNetX MNXR109082.
- NADP + HMA <=> H+ + NADPH + 3-oxotetradecanoyl-acp in the cytosol. (3R)-3-Hydroxytetradecanoyl-[acyl-carrier-protein]:NADP+ oxidoreductase (EC 2.3.1.85, 2.3.1.86), encoded by CP118969_1_1143 or CP118969_1_1276 or CP118969_1_1753. KEGG R04566; MetaNetX MNXR94944.
- H2O + Dodecanoyl-ACP => H+ + ACP + ddca in the cytosol. Dodecanoyl-[acyl-carrier-protein] hydrolase (EC 3.1.2.21), encoded by CP118969_1_105 or CP118969_1_1143 or CP118969_1_1677 or CP118969_1_1701 or CP118969_1_2240. KEGG R04014; MetaNetX MNXR108591.
- (R)-3-Hydroxybutanoyl-[acyl-carrier protein] => H2O + But-2-enoyl-[acyl-carrier protein] in the cytosol. (3R)-3-Hydroxybutanoyl-[acyl-carrier-protein] hydro-lyase (EC 4.2.1.59), encoded by CP118969_1_1750 or CP118969_1_1948. KEGG R04428; MetaNetX MNXR94886.
- H+ + NADH + But-2-enoyl-[acyl-carrier protein] => NAD + Butyryl-ACP in the cytosol. Butyryl-[acyl-carrier protein]:malonyl-CoA C-acyltransferase(decarboxylating, oxoacyl- and enoyl-reducing) (EC 2.3.1.85, 2.3.1.86), encoded by CP118969_1_1143 or CP118969_1_1276 or CP118969_1_1947. KEGG R04429; MetaNetX MNXR108883.
- H+ + Butyryl-ACP + Malonyl-acyl-carrierprotein- => CO2 + 3-Oxohexanoyl-[acp] + ACP in the cytosol. butyryl-[acyl-carrier protein]:malonyl-[acyl-carrier-protein] C-acyltransferase (decarboxylating) (EC 2.3.1.180), encoded by CP118969_1_1143 or CP118969_1_1276 or CP118969_1_1733 or CP118969_1_1752 or CP118969_1_1753 or CP118969_1_1756. KEGG R04952; MetaNetX MNXR109245.
- NADP + D-3-Hydroxyhexanoyl-[acp] <=> H+ + NADPH + 3-Oxohexanoyl-[acp] in the cytosol. (3R)-3-Hydroxyhexanoyl-[acyl-carrier-protein]:NADP+ oxidoreductase (EC 2.3.1.85, 2.3.1.86), encoded by CP118969_1_1143 or CP118969_1_1276 or CP118969_1_1753. KEGG R04953; MetaNetX MNXR94952.
- H+ + NADPH + But-2-enoyl-[acyl-carrier protein] => NADP + Butyryl-ACP in the cytosol. Butyryl-[acyl-carrier protein]:malonyl-CoA C-acyltransferase(decarboxylating, oxoacyl- and enoyl-reducing and thioester-hydrolysing) (EC 1.3.1.10, 1.3.1.104, 1.3.1.39), encoded by CP118969_1_1947. KEGG R04430; MetaNetX MNXR108884.
- (R)-3-Hydroxyacyl-[acyl-carrier protein] <=> H2O + But-2-enoyl-[acyl-carrier protein] in the cytosol. 3-hydroxyacyl-[acyl-carrier-protein] dehydratase (n-C4:0) (EC 4.2.1.59), encoded by CP118969_1_1750 or CP118969_1_1948.
- D-3-Hydroxyhexanoyl-[acp] <=> H2O + (2E)-Hexenoyl-[acp] in the cytosol. (3R)-3-Hydroxybutanoyl-[acyl-carrier-protein] hydro-lyase (EC 2.3.1.85, 2.3.1.86), encoded by CP118969_1_1143 or CP118969_1_1276 or CP118969_1_1733 or CP118969_1_1750 or CP118969_1_1753 or CP118969_1_1948. KEGG R04954; MetaNetX MNXR94887.
- H+ + NADH + (2E)-Hexenoyl-[acp] => NAD + Hexanoyl-ACP in the cytosol. Hexanoyl-[acyl-carrier protein]:malonyl-CoA C-acyltransferase(decarboxylating, oxoacyl- and enoyl-reducing) (EC 2.3.1.85, 2.3.1.86), encoded by CP118969_1_1143 or CP118969_1_1276 or CP118969_1_1947. KEGG R04955; MetaNetX MNXR109246.
- H+ + Hexanoyl-ACP + Malonyl-acyl-carrierprotein- => CO2 + 3-oxooctanoyl-acp + ACP in the cytosol. hexanoyl-[acyl-carrier protein]:malonyl-[acyl-carrier-protein] C-acyltransferase (decarboxylating) (EC 2.3.1.180), encoded by CP118969_1_1143 or CP118969_1_1276 or CP118969_1_1733 or CP118969_1_1752 or CP118969_1_1753 or CP118969_1_1756. KEGG R04957; MetaNetX MNXR109248.
- NADP + (R)-3-Hydroxyoctanoyl-[acyl-carrier protein] <=> H+ + NADPH + 3-oxooctanoyl-acp in the cytosol. (3R)-3-Hydroxyoctanoyl-[acyl-carrier-protein]:NADP+ oxidoreductase (EC 2.3.1.85, 2.3.1.86), encoded by CP118969_1_1143 or CP118969_1_1276 or CP118969_1_1753. KEGG R04536; MetaNetX MNXR94953.
- H+ + NADPH + (2E)-Hexenoyl-[acp] => NADP + Hexanoyl-ACP in the cytosol. Hexanoyl-[acyl-carrier protein]:oxoacyl- and enoyl-reducing and thioester-hydrolysing) (EC 2.3.1.85, 2.3.1.86), encoded by CP118969_1_1143 or CP118969_1_1276 or CP118969_1_1947. KEGG R04956; MetaNetX MNXR109247.
- R-3-hydroxypalmitoyl-acyl-carrierprotein- <=> H2O + (2E)-Hexadecenoyl-[acp] in the cytosol. (3R)-3-Hydroxypalmitoyl-[acyl-carrier-protein] hydro-lyase (EC 2.3.1.85, 2.3.1.86), encoded by CP118969_1_1143 or CP118969_1_1276 or CP118969_1_1733 or CP118969_1_1750 or CP118969_1_1753 or CP118969_1_1948. KEGG R04544; MetaNetX MNXR94881.
- H+ + NADH + (2E)-Hexadecenoyl-[acp] => NAD + hexadecanoyl-acp in the cytosol. Hexadecanoyl-[acyl-carrier protein]:malonyl-CoA C-acyltransferase(decarboxylating, oxoacyl- and enoyl-reducing) (EC 2.3.1.85, 2.3.1.86), encoded by CP118969_1_1143 or CP118969_1_1276 or CP118969_1_1947. KEGG R04969; MetaNetX MNXR109258.
- H+ + NADPH + (2E)-Hexadecenoyl-[acp] => NADP + hexadecanoyl-acp in the cytosol. Hexadecanoyl-[acyl-carrier protein:malonyl-CoA C-acyltransferase(decarboxylating, oxoacyl- and enoyl-reducing and thioester-hydrolysing) (EC 2.3.1.85, 2.3.1.86), encoded by CP118969_1_1143 or CP118969_1_1276 or CP118969_1_1947. KEGG R04970; MetaNetX MNXR109259.
- H+ + NADH + (2E)-Hexadecenoyl-[acp] => NAD + Palmitoyl-ACP in the cytosol. trans hexadecenoyl-[acp] reductase (EC 1.3.1.9), encoded by CP118969_1_1947.
- H+ + NADPH + (2E)-Hexadecenoyl-[acp] <=> NADP + Palmitoyl-ACP in the cytosol. trans hexadecenoyl-[acp] reductase (NADPH, B-specific) (EC 1.3.1.10, 1.3.1.104, 1.3.1.39), encoded by CP118969_1_1947.
- (R)-3-Hydroxyoctanoyl-[acyl-carrier protein] => H2O + (2E)-Octenoyl-[acp] in the cytosol. (3R)-3-Hydroxybutanoyl-[acyl-carrier-protein] hydro-lyase (EC 2.3.1.85, 2.3.1.86), encoded by CP118969_1_1143 or CP118969_1_1276 or CP118969_1_1733 or CP118969_1_1750 or CP118969_1_1753 or CP118969_1_1948. KEGG R04537; MetaNetX MNXR94888.
- H+ + NADH + (2E)-Octenoyl-[acp] => NAD + Octanoyl-ACP in the cytosol. Octanoyl-[acyl-carrier protein]:malonyl-CoA C-acyltransferase(decarboxylating, oxoacyl- and enoyl-reducing) (EC 2.3.1.85, 2.3.1.86), encoded by CP118969_1_1143 or CP118969_1_1276 or CP118969_1_1947. KEGG R04958; MetaNetX MNXR109249.
- H+ + Octanoyl-ACP + Malonyl-acyl-carrierprotein- => CO2 + 3-oxodecanoyl-acp + ACP in the cytosol. Octanoyl-[acyl-carrier protein]:malonyl-[acyl-carrier-protein] C-acyltransferase (decarboxylating) (EC 2.3.1.180), encoded by CP118969_1_1143 or CP118969_1_1276 or CP118969_1_1733 or CP118969_1_1752 or CP118969_1_1753 or CP118969_1_1756. KEGG R04960; MetaNetX MNXR109251.
- H+ + NADPH + 3-oxodecanoyl-acp => NADP + (R)-3-Hydroxydecanoyl-[acyl-carrier protein] in the cytosol. (3R)-3-Hydroxydecanoyl-[acyl-carrier-protein]:NADP+ oxidoreductase (EC 2.3.1.85, 2.3.1.86), encoded by CP118969_1_1143 or CP118969_1_1276 or CP118969_1_1753. KEGG R04534; MetaNetX MNXR94941.
- (R)-3-Hydroxydecanoyl-[acyl-carrier protein] <=> H2O + (2E)-Decenoyl-[acp] in the cytosol. (3R)-3-Hydroxybutanoyl-[acyl-carrier-protein] hydro-lyase (EC 2.3.1.85, 2.3.1.86), encoded by CP118969_1_1143 or CP118969_1_1276 or CP118969_1_1733 or CP118969_1_1750 or CP118969_1_1753 or CP118969_1_1948. KEGG R04535; MetaNetX MNXR94876.
- H+ + NADH + (2E)-Decenoyl-[acp] => NAD + Decanoyl-ACP in the cytosol. Decanoyl-[acyl-carrier protein]:malonyl-CoA C-acyltransferase(decarboxylating, oxoacyl- and enoyl-reducing) (EC 2.3.1.85, 2.3.1.86), encoded by CP118969_1_1143 or CP118969_1_1276 or CP118969_1_1947. KEGG R04961; MetaNetX MNXR109252.
- H+ + Decanoyl-ACP + Malonyl-acyl-carrierprotein- => CO2 + 3-oxododecanoyl-acp + ACP in the cytosol. Decanoyl-[acyl-carrier protein]:malonyl-[acyl-carrier-protein] C-acyltransferase (decarboxylating) (EC 2.3.1.180), encoded by CP118969_1_1143 or CP118969_1_1276 or CP118969_1_1733 or CP118969_1_1752 or CP118969_1_1753 or CP118969_1_1756. KEGG R04963; MetaNetX MNXR109254.
- NADP + D-3-Hydroxydodecanoyl-[acp] <=> H+ + NADPH + 3-oxododecanoyl-acp in the cytosol. (3R)-3-Hydroxydodecanoyl-[acyl-carrier-protein]:NADP+ oxidoreductase (EC 2.3.1.85, 2.3.1.86), encoded by CP118969_1_1143 or CP118969_1_1276 or CP118969_1_1753. KEGG R04964; MetaNetX MNXR94942.
- H2O + Decanoyl-ACP => H+ + ACP + Decanoate in the cytosol. fatty-acyl-ACP hydrolase (EC 3.1.2.14), no gene assigned. KEGG R08158; MetaNetX MNXR111735.
- H+ + NADPH + (2E)-Decenoyl-[acp] => NADP + Decanoyl-ACP in the cytosol. Decanoyl-[acyl-carrier protein]:malonyl-CoA C-acyltransferase(decarboxylating, oxoacyl- and enoyl-reducing and thioester-hydrolysing) (EC 2.3.1.85, 2.3.1.86), encoded by CP118969_1_1143 or CP118969_1_1276 or CP118969_1_1947. KEGG R04962; MetaNetX MNXR109253.
- H2O + Octanoyl-ACP => H+ + ACP + octanoate in the cytosol. fatty-acyl-ACP hydrolase (EC 3.1.2.14), no gene assigned. KEGG R08157; MetaNetX MNXR111734.
- H+ + NADPH + (2E)-Octenoyl-[acp] => NADP + Octanoyl-ACP in the cytosol. Octanoyl-[acyl-carrier protein]:malonyl-CoA C-acyltransferase(decarboxylating, oxoacyl- and enoyl-reducing and thioester-hydrolysing) (EC 2.3.1.85, 2.3.1.86), encoded by CP118969_1_1143 or CP118969_1_1276 or CP118969_1_1947. KEGG R04959; MetaNetX MNXR109250.
- HMA <=> H2O + (2E)-Tetradecenoyl-[acp] in the cytosol. (3R)-3-Hydroxypalmitoyl-[acyl-carrier-protein] hydro-lyase (EC 2.3.1.85, 2.3.1.86), encoded by CP118969_1_1143 or CP118969_1_1276 or CP118969_1_1733 or CP118969_1_1750 or CP118969_1_1753 or CP118969_1_1948. KEGG R04568; MetaNetX MNXR94879.
- H+ + NADH + (2E)-Tetradecenoyl-[acp] => NAD + Myristoyl-ACP in the cytosol. Tetradecanoyl-[acyl-carrier protein]:malonyl-CoA C-acyltransferase(decarboxylating, oxoacyl- and enoyl-reducing) (EC 2.3.1.85, 2.3.1.86), encoded by CP118969_1_1143 or CP118969_1_1276 or CP118969_1_1947. KEGG R04966; MetaNetX MNXR109255.
- H+ + Myristoyl-ACP + Malonyl-acyl-carrierprotein- => CO2 + 3-oxohexadecanoyl-acp + ACP in the cytosol. Tetradecanoyl-[acyl-carrier protein]:malonyl-[acyl-carrier-protein] C-acyltransferase (decarboxylating) (EC 2.3.1.180), encoded by CP118969_1_1143 or CP118969_1_1276 or CP118969_1_1733 or CP118969_1_1752 or CP118969_1_1753 or CP118969_1_1756. KEGG R04968; MetaNetX MNXR109257.
- NADP + R-3-hydroxypalmitoyl-acyl-carrierprotein- <=> H+ + NADPH + 3-oxohexadecanoyl-acp in the cytosol. (3R)-3-Hydroxypalmitoyl-[acyl-carrier-protein]:NADP+ oxidoreductase (EC 2.3.1.85, 2.3.1.86), encoded by CP118969_1_1143 or CP118969_1_1276 or CP118969_1_1753. KEGG R04543; MetaNetX MNXR94946.
- H2O + Myristoyl-ACP => H+ + ACP + Myristic acid in the cytosol. fatty-acyl-ACP hydrolase (EC 3.1.2.14), no gene assigned. KEGG R08159; MetaNetX MNXR111736.
- H+ + NADPH + (2E)-Tetradecenoyl-[acp] => NADP + Myristoyl-ACP in the cytosol. Tetradecanoyl-[acyl-carrier protein]:malonyl-CoA C-acyltransferase(decarboxylating, oxoacyl- and enoyl-reducing and thioester-hydrolysing) (EC 2.3.1.85, 2.3.1.86), encoded by CP118969_1_1143 or CP118969_1_1276 or CP118969_1_1947. KEGG R04967; MetaNetX MNXR109256.
- NADP + (R)-3-Hydroxybutanoyl-[acyl-carrier protein] <=> H+ + NADPH + Acetoacetyl-ACP in the cytosol. (3R)-3-Hydroxybutanoyl-[acyl-carrier protein]:NADP+ oxidoreductase (EC 2.3.1.85, 2.3.1.86), encoded by CP118969_1_1143 or CP118969_1_1276 or CP118969_1_1753. KEGG R04533; MetaNetX MNXR94951.
- H+ + Malonyl-acyl-carrierprotein- + Acetyl-ACP => CO2 + Acetoacetyl-ACP + ACP in the cytosol. Acyl-[acyl-carrier-protein]:malonyl-[acyl-carrier-protein] C-acyltransferase (decarboxylating) (EC 2.3.1.180), encoded by CP118969_1_1143 or CP118969_1_1276 or CP118969_1_1733 or CP118969_1_1752 or CP118969_1_1753 or CP118969_1_1756. KEGG R04355; MetaNetX MNXR100912.
- H+ + NADPH + (2E)-Dodecenoyl-[acp] => NADP + Dodecanoyl-ACP in the cytosol. Dodecanoyl-[acyl-carrier protein]: malonyl-CoA C-acyltransferase(decarboxylating, oxoacyl- and enoyl-reducing and thioester-hydrolysing) (EC 2.3.1.85, 2.3.1.86), encoded by CP118969_1_1143 or CP118969_1_1276 or CP118969_1_1947. KEGG R04725; MetaNetX MNXR109081.
- H+ + NADPH + 4-methyl-3-oxo-hexanoyl-ACP <=> NADP + 4-methyl-3-hydroxy-hexanoyl-ACP in the cytosol. 4-methyl-3-oxo-hexanoyl-ACP:NADP+ oxidoreductase (EC 1.1.1.100), no gene assigned.
- H+ + NADPH + 6-methyl-3-oxo-octanoyl-ACP <=> NADP + 6-methyl-3-hydroxy-octanoyl-ACP in the cytosol. 6-methyl-3-oxo-octanoyl-ACP:NADP+ oxidoreductase (EC 1.1.1.100), no gene assigned.
- H+ + NADPH + 8-methyl-3-oxo-decanoyl-ACP <=> NADP + 8-methyl-3-hydroxy-decanoyl-ACP in the cytosol. 8-methyl-3-oxo-decanoyl-ACP:NADP+ oxidoreductase (EC 1.1.1.100), no gene assigned.
- H+ + NADPH + 10-methyl-3-oxo-dodecanoyl-ACP <=> NADP + 10-methyl-3-hydroxy-dodecanoyl-ACP in the cytosol. 10-methyl-3-oxo-dodecanoyl-ACP:NADP+ oxidoreductase (EC 1.1.1.100), no gene assigned.
- H+ + NADPH + 12-methyl-3-oxo-tetra-decanoyl-ACP <=> NADP + 12-methyl-3-hydroxy-tetra-decanoyl-ACP in the cytosol. 12-methyl-3-oxo-tetra-decanoyl-ACP:NADP+ oxidoreductase (EC 1.1.1.100), no gene assigned.
- H+ + NADPH + 14-methyl-3-oxo-hexa-decanoyl-ACP <=> NADP + 14-methyl-3-hydroxy-hexa-decanoyl-ACP in the cytosol. 14-methyl-3-oxo-hexa-decanoyl-ACP:NADP+ oxidoreductase (EC 1.1.1.100), no gene assigned.
- H+ + NADPH + 5-methyl-3-oxo-hexanoyl-ACP <=> NADP + 5-methyl-3-hydroxy-hexanoyl-ACP in the cytosol. 5-methyl-3-oxo-hexanoyl-ACP:NADP+ oxidoreductase (EC 1.1.1.100), no gene assigned.
- H+ + NADPH + 7-methyl-3-oxo-octanoyl-ACP <=> NADP + 7-methyl-3-hydroxy-octanoyl-ACP in the cytosol. 7-methyl-3-oxo-octanoyl-ACP:NADP+ oxidoreductase (EC 1.1.1.100), no gene assigned.
- H+ + NADPH + 9-methyl-3-oxo-decanoyl-ACP <=> NADP + 9-methyl-3-hydroxy-decanoyl-ACP in the cytosol. 9-methyl-3-oxo-decanoyl-ACP:NADP+ oxidoreductase (EC 1.1.1.100), no gene assigned.
- H+ + NADPH + 11-methyl-3-oxo-dodecanoyl-ACP <=> NADP + 11-methyl-3-hydroxy-dodecanoyl-ACP in the cytosol. 11-methyl-3-oxo-dodecanoyl-ACP:NADP+ oxidoreductase (EC 1.1.1.100), no gene assigned.
- H+ + NADPH + 13-methyl-3-oxo-tetra-decanoyl-ACP <=> NADP + 13-methyl-3-hydroxy-tetra-decanoyl-ACP in the cytosol. 13-methyl-3-oxo-tetra-decanoyl-ACP:NADP+ oxidoreductase (EC 1.1.1.100), no gene assigned.
- H+ + NADPH + 15-methyl-3-oxo-hexa-decanoyl-ACP <=> NADP + 15-methyl-3-hydroxy-hexa-decanoyl-ACP in the cytosol. 15-methyl-3-oxo-hexa-decanoyl-ACP:NADP+ oxidoreductase (EC 1.1.1.100), no gene assigned.
- H+ + NADPH + 4-methyl-3-oxo-pentanoyl-ACP <=> NADP + 4-methyl-3-hydroxy-pentanoyl-ACP in the cytosol. 4-methyl-3-oxo-pentanoyl-ACP:NADP+ oxidoreductase (EC 1.1.1.100), no gene assigned.
- H+ + NADPH + 6-methyl-3-oxo-heptanoyl-ACP <=> NADP + 6-methyl-3-hydroxy-heptanoyl-ACP in the cytosol. 6-methyl-3-oxo-heptanoyl-ACP:NADP+ oxidoreductase (EC 1.1.1.100), no gene assigned.
- H+ + NADPH + 8-methyl-3-oxo-nonanoyl-ACP <=> NADP + 8-methyl-3-hydroxy-nonanoyl-ACP in the cytosol. 8-methyl-3-oxo-nonanoyl-ACP:NADP+ oxidoreductase (EC 1.1.1.100), no gene assigned.
- H+ + NADPH + 10-methyl-3-oxo-undecanoyl-ACP <=> NADP + 10-methyl-3-hydroxy-undecanoyl-ACP in the cytosol. 10-methyl-3-oxo-undecanoyl-ACP:NADP+ oxidoreductase (EC 1.1.1.100), no gene assigned.
- H+ + NADPH + 12-methyl-3-oxo-tridecanoyl-ACP <=> NADP + 12-methyl-3-hydroxy-tridecanoyl-ACP in the cytosol. 12-methyl-3-oxo-tridecanoyl-ACP:NADP+ oxidoreductase (EC 1.1.1.100), no gene assigned.
- H+ + NADPH + 14-methyl-3-oxo-pentadecanoyl-ACP <=> NADP + 14-methyl-3-hydroxy-pentadecanoyl-ACP in the cytosol. 14-methyl-3-oxo-pentadecanoyl-ACP:NADP+ oxidoreductase (EC 1.1.1.100), no gene assigned.
- H+ + NADPH + 3-Oxooctodecanoyl-ACP <=> NADP + 3-Hydroxyoctodecanoyl-ACP in the cytosol. 3-Hydroxyoctodecanoyl-ACP:NADP+ oxidoreductase (EC 1.1.1.100), no gene assigned.
- H+ + NADH + trans-2,3-Dehydroacyl-[acyl-carrier protein] => NAD + Acyl-[acyl-carrier protein] in the cytosol. acyl-[acyl-carrier-protein]:NAD+ oxidoreductase (EC 1.3.1.9), encoded by CP118969_1_1947. KEGG R01403; MetaNetX MNXR106970.
- H+ + NADPH + trans-2,3-Dehydroacyl-[acyl-carrier protein] => NADP + Acyl-[acyl-carrier protein] in the cytosol. Acyl-[acyl-carrier protein]:NADP+ oxidoreductase (A-specific) (EC 1.3.1.10, 1.3.1.104, 1.3.1.39), encoded by CP118969_1_1947. KEGG R01404; MetaNetX MNXR106971.
- R-3-hydroxypalmitoyl-acyl-carrierprotein- <=> H2O + 2-Hexadecenoyl-[acyl-carrier protein] in the cytosol. (3R)-3-Hydroxypalmitoyl-[acyl-carrier protein] hydro-lyase (EC 4.2.1.59), encoded by CP118969_1_1750 or CP118969_1_1948.
- H+ + NADH + (2E)-Octadecenoyl-[acp] => NAD + Stearoyl-[acyl-carrier protein] in the cytosol. rxn07579 (EC 1.3.1.9), encoded by CP118969_1_1947. KEGG R07765; MetaNetX MNXR111353.
- H2O + Stearoyl-[acyl-carrier protein] => H+ + ACP + ocdca in the cytosol. RXN-9548 (EC 3.1.2.14), no gene assigned.
- H+ + NADPH + 3-oxo-cis-dodec-5-enoyl-[acyl-carrier protein] <=> NADP + (R)-3-hydroxy-cis-dodec-5-enoyl-[acyl-carrier protein] in the cytosol. 3-oxoacyl-[acyl-carrier-protein] reductase (n-C12:1) (EC 1.1.1.100), no gene assigned.
- (R)-3-hydroxy-cis-dodec-5-enoyl-[acyl-carrier protein] => H2O + trans-3-cis-5-dodecenoyl-[acyl-carrier protein] in the cytosol. 3-hydroxyacyl-[acyl-carrier-protein] dehydratase (n-C12:1) (EC 4.2.1.59), encoded by CP118969_1_1750 or CP118969_1_1948.
- H+ + NADH + trans-3-cis-5-dodecenoyl-[acyl-carrier protein] <=> NAD + cis-dodec-5-enoyl-[acyl-carrier protein] in the cytosol. enoyl-[acyl-carrier-protein] reductase (NADH) (n-C12:1) (EC 1.3.1.9), encoded by CP118969_1_1947.
- H+ + NADPH + trans-3-cis-5-dodecenoyl-[acyl-carrier protein] <=> NADP + cis-dodec-5-enoyl-[acyl-carrier protein] in the cytosol. enoyl-[acyl-carrier-protein] reductase (NADPH) (n-C12:1) (EC 1.3.1.10, 1.3.1.104, 1.3.1.39), encoded by CP118969_1_1947.
- H+ + NADPH + 3-oxo-cis-myristol-7-eoyl-[acyl-carrier protein] <=> NADP + (R)-3-hydroxy-cis-myristol-7-eoyl-[acyl-carrier protein] in the cytosol. 3-oxoacyl-[acyl-carrier-protein] reductase (n-C14:1) (EC 1.1.1.100), no gene assigned.
- (R)-3-hydroxy-cis-myristol-7-eoyl-[acyl-carrier protein] => H2O + trans-3-cis-7-myristoleoyl-[acyl-carrier protein] in the cytosol. 3-hydroxyacyl-[acyl-carrier-protein] dehydratase (n-C14:1) (EC 4.2.1.59), encoded by CP118969_1_1750 or CP118969_1_1948.
- H+ + NADH + trans-3-cis-7-myristoleoyl-[acyl-carrier protein] <=> NAD + Tetradecenoyl-ACP in the cytosol. enoyl-[acyl-carrier-protein] reductase (NADH) (n-C14:1) (EC 1.3.1.9), encoded by CP118969_1_1947.
- H+ + NADPH + trans-3-cis-7-myristoleoyl-[acyl-carrier protein] <=> NADP + Tetradecenoyl-ACP in the cytosol. enoyl-[acyl-carrier-protein] reductase (NADPH) (n-C14:1) (EC 1.3.1.10, 1.3.1.104, 1.3.1.39), encoded by CP118969_1_1947.
- H+ + NADPH + 3-oxo-cis-palm-9-eoyl-[acyl-carrier protein] <=> NADP + (R)-3-hydroxy-cis-palm-9-eoyl-[acyl-carrier protein] in the cytosol. 3-oxoacyl-[acyl-carrier-protein] reductase (n-C16:1) (EC 1.1.1.100), no gene assigned.
- (R)-3-hydroxy-cis-palm-9-eoyl-[acyl-carrier protein] => H2O + trans-3-cis-9-palmitoleoyl-[acyl-carrier protein] in the cytosol. 3-hydroxyacyl-[acyl-carrier-protein] dehydratase (n-C16:1) (EC 4.2.1.59), encoded by CP118969_1_1750 or CP118969_1_1948.
- H+ + NADH + trans-3-cis-9-palmitoleoyl-[acyl-carrier protein] <=> NAD + Hexadecenoyl-ACP in the cytosol. enoyl-[acyl-carrier-protein] reductase (NADH) (n-C16:1) (EC 1.3.1.9), encoded by CP118969_1_1947.
- H+ + NADPH + trans-3-cis-9-palmitoleoyl-[acyl-carrier protein] <=> NADP + Hexadecenoyl-ACP in the cytosol. enoyl-[acyl-carrier-protein] reductase (NADPH) (n-C16:1) (EC 1.3.1.10, 1.3.1.104, 1.3.1.39), encoded by CP118969_1_1947.
- H+ + NADPH + 3-Oxooctadecanoyl-[acyl-carrier protein] <=> NADP + R-3-Hydroxyoctadecanoyl-acyl-carrierprotein- in the cytosol. 3-oxoacyl-[acyl-carrier-protein] reductase (n-C18:0) (EC 1.1.1.100), no gene assigned.
- R-3-Hydroxyoctadecanoyl-acyl-carrierprotein- => H2O + trans-octadec-2-enoyl-[acyl-carrier protein] in the cytosol. 3-hydroxyacyl-[acyl-carrier-protein] dehydratase (n-C18:0) (EC 4.2.1.59), encoded by CP118969_1_1750 or CP118969_1_1948. KEGG R07764; MetaNetX MNXR94883.
- H+ + NADPH + 3-oxo-cis-vacc-11-enoyl-[acyl-carrier protein] <=> NADP + (R)-3-hydroxy-cis-vacc-11-enoyl-[acyl-carrier protein] in the cytosol. 3-oxoacyl-[acyl-carrier-protein] reductase (n-C18:1) (EC 1.1.1.100), no gene assigned.
- (R)-3-hydroxy-cis-vacc-11-enoyl-[acyl-carrier protein] => H2O + trans-3-cis-11-vacceoyl-[acyl-carrier protein] in the cytosol. 3-hydroxyacyl-[acyl-carrier-protein] dehydratase (n-C18:1) (EC 4.2.1.59), encoded by CP118969_1_1750 or CP118969_1_1948.
- H+ + NADH + trans-3-cis-11-vacceoyl-[acyl-carrier protein] <=> NAD + Octadecenoyl-ACP in the cytosol. enoyl-[acyl-carrier-protein] reductase (NADH) (n-C18:1) (EC 1.3.1.9), encoded by CP118969_1_1947.
- H+ + NADPH + trans-3-cis-11-vacceoyl-[acyl-carrier protein] <=> NADP + Octadecenoyl-ACP in the cytosol. enoyl-[acyl-carrier-protein] reductase (NADPH) (n-C18:1) (EC 1.3.1.10, 1.3.1.104, 1.3.1.39), encoded by CP118969_1_1947.
- H2O + Octadecanoyl-ACP => H+ + ACP + ocdca in the cytosol. fatty-acyl-ACP hydrolase (EC 3.1.2.14), no gene assigned.